One subsystem of Methylocystis_spSB2 (SergioBordel/ModelsMethanotrophs), a genome-scale metabolic model of an organism or community that the file does not name: 13 reactions and 10 genes.
The model file names no subsystems; reactions are grouped by the subsystem or pathway that their identifiers have in BiGG, VMH, KEGG or MetaCyc, so a group may be only a fragment of its pathway.

1. Nicotinamide ribonucleotide phosphohydrolase, EC 3.1.3.5
   H2O + Nicotinamide ribonucleotide → Phosphate + N-Ribosylnicotinamide  (cytosol_0)
   Genes: 6666666.375241.peg.308 or 6666666.375241.peg.308

2. Nicotinamide amidohydrolase, EC 3.5.1.19, 3.5.1.4
   H2O + Nicotinamide → NH3 + Niacin  (cytosol_0)
   Genes: 6666666.375241.peg.1172

3. Nicotinate D ribonucleotide diphosphate phosphoribosyltransferase, EC 2.4.2.11
   PPi + Nicotinate ribonucleotide ⇌ PRPP + Niacin  (cytosol_0)

4. Nicotinate nucleotide pyrophosphate phosphoribosyltransferase carboxylating, EC 2.4.2.19
   H+ + PRPP + Quinolinate → CO2 + PPi + Nicotinate ribonucleotide  (cytosol_0)
   Genes: 6666666.375241.peg.3729

5. Nicotinate D-ribonucleotide phosphohydrolase, EC 3.1.3.5
   H2O + Nicotinate ribonucleotide → Phosphate + Nicotinate D-ribonucleoside  (cytosol_0)
   Genes: 6666666.375241.peg.308 or 6666666.375241.peg.308

6. ATP:nicotinamide-nucleotide adenylyltransferase, EC 2.7.7.1, 2.7.7.18
   ATP + Nicotinate ribonucleotide ⇌ PPi + Deamido-NAD  (cytosol_0)
   Genes: 6666666.375241.peg.842

7. Deamido-NAD+:L-glutamine amido-ligase (AMP-forming), EC 6.3.5.1
   H2O + ATP + L-Glutamine + Deamido-NAD → NAD + PPi + AMP + L-Glutamate + 2 H+  (cytosol_0)

8. deamido NAD plus ammonia ligase AMP forming, EC 6.3.1.5, 6.3.5.1
   ATP + NH3 + Deamido-NAD → NAD + PPi + AMP + 2 H+  (cytosol_0)
   Genes: 6666666.375241.peg.1205

9. ATP:nicotinamide-nucleotide adenylyltransferase, EC 2.7.7.1, 2.7.7.18
   ATP + Nicotinamide ribonucleotide ⇌ NAD + PPi  (cytosol_0)
   Genes: 6666666.375241.peg.842

10. NADPH:NAD+ oxidoreductase (B-specific), EC 1.6.1.1, 1.6.1.2, 1.6.1.3
   NAD + NADPH ⇌ NADH + NADP  (cytosol_0)
   Genes: 6666666.375241.peg.1904 or 6666666.375241.peg.1906 or 6666666.375241.peg.1905 or 6666666.375241.peg.1906 or 6666666.375241.peg.1905

11. ATP:NAD+ 2'-phosphotransferase, EC 2.7.1.23
   ATP + NAD ⇌ NADP + ADP + H+  (cytosol_0)

12. L aspartate oxygen oxidoreductase, EC 1.4.3.16
   O2 + L-Aspartate → H2O2 + H+ + Iminoaspartate  (cytosol_0)
   Genes: 6666666.375241.peg.3728

13. glycerone phosphate iminosuccinate alkyltransferase cyclizing, EC 2.5.1.72
   Glycerone-phosphate + Iminoaspartate → 2 H2O + Phosphate + Quinolinate  (cytosol_0)
   Genes: 6666666.375241.peg.3726

Genes: 6666666.375241.peg.3726, 6666666.375241.peg.308, 6666666.375241.peg.3729, 6666666.375241.peg.1172, 6666666.375241.peg.842, 6666666.375241.peg.1904, 6666666.375241.peg.1906, 6666666.375241.peg.1905, 6666666.375241.peg.3728, 6666666.375241.peg.1205

Subsystem: Nicotinate and nicotinamide metabolism